One subsystem of Chlamydomonas_reinhardtii_CC4414_GSMM (pramotec/GSMN_chlamy), a genome-scale metabolic model of Chlamydomonas reinhardtii: 3 reactions (part 1 of 2).

1. Biomass (photoautotrophic) updated
   0.037062 Acetate [cytosol] + 0.00050418 alpha-Carotene [chloroplast] + 0.86603 L-Alanyl-tRNA(Ala) [cytosol] + 0.00010084 Antheraxanthin [thylakoid Lumen] + 0.26207 L-Arabinose [cytosol] + 0.47517 L-Arginyl-tRNA(Arg) [cytosol] + 0.21459 L-Asparaginyl-tRNA(Asn) [cytosol] + 0.21459 L-Aspartyl-tRNA(Asp) [cytosol] + 0.001185 2'-O-all-cis-5,9,12,15-octadecatetraenoyl-sulfoquinovosyldiacylglycerol (2'-18:4(5,9,12,15)/18:1(11Z)/16:0) [cytosol] + 0.001185 2'-O-all-cis-5,9,12,15-octadecatetraenoyl-sulfoquinovosyldiacylglycerol (2'-18:4(5,9,12,15)/18:1(9Z)/16:0) [cytosol] + 0.0011872 2'-O-all-cis-5,9,12,15-octadecatetraenoyl-sulfoquinovosyldiacylglycerol (2'-18:4(5,9,12,15)/18:2(9Z,12Z)/16:0) [cytosol] + 0.0011894 2'-O-all-cis-5,9,12,15-octadecatetraenoyl-sulfoquinovosyldiacylglycerol (2'-18:4(5,9,12,15)/18:3(9Z,12Z,15Z)/16:0) [cytosol] + 0.0011828 2'-O-all-cis-5,9,12-octadecatrienoyl-sulfoquinovosyldiacylglycerol (2'-18:3(5,9,12)/18:1(11Z)/16:0) [cytosol] + 0.0011828 2'-O-all-cis-5,9,12-octadecatrienoyl-sulfoquinovosyldiacylglycerol (2'-18:3(5,9,12)/18:1(9Z)/16:0) [cytosol] + 0.001185 2'-O-all-cis-5,9,12-octadecatrienoyl-sulfoquinovosyldiacylglycerol (2'-18:3(5,9,12)/18:2(9Z,12Z)/16:0) [cytosol] + 0.0011872 2'-O-all-cis-5,9,12-octadecatrienoyl-sulfoquinovosyldiacylglycerol (2'-18:3(5,9,12)/18:3(9Z,12Z,15Z)/16:0) [cytosol] + 92.4316 ATP [cytosol] + 2e-06 Biotin [cytosol] + 0.025263 Butyrate (n-C4:0) [cytosol] + 0.0014117 beta-Carotene [thylakoid Lumen] + 0.010084 Chlorophyll a [thylakoid Lumen] + 0.016547 Chlorophyll b [thylakoid Lumen] + 0.056384 CTP [cytosol] + 0.007664 L-Cysteinyl-tRNA(Cys) [cytosol] + 0.0012201 dATP [cytosol] + 0.0021782 dCTP [cytosol] + 0.0017281 Digalactosyldiacylglycerol (1-(9Z)-octadecenoyl,2-hexadecanoyl, 18:1(9Z)/16:0) [chloroplast] + 0.00029975 Digalactosyldiacylglycerol (1-(9Z)-octadecenoyl,2-(7Z)-hexadecenoyl, 18:1(9Z)/16:1(7Z)) [chloroplast] + 0.00029975 Digalactosyldiacylglycerol (1-(9Z)-octadecenoyl,2-(9Z)-hexadecenoyl, 18:1(9Z)/16:1(9Z)) [chloroplast] + 0.00040055 Digalactosyldiacylglycerol (1-(9Z)-octadecenoyl,2-(7Z,10Z)-hexadecadienoyl, 18:1(9Z)/16:2(7Z,10Z)) [chloroplast] + 0.00020072 Digalactosyldiacylglycerol (1-(9Z)-octadecenoyl,2-(4Z,7Z,10Z)-hexadecatrienoyl, 18:1(9Z)/16:3(4Z,7Z,10Z)) [chloroplast] + 0.00020072 Digalactosyldiacylglycerol (1-(9Z)-octadecenoyl,2-(7Z,10Z,13Z)-hexadecatrienoyl, 18:1(9Z)/16:3(7Z,10Z,13Z)) [chloroplast] + 0.0033305 Digalactosyldiacylglycerol (1-(9Z,12Z)-octadecadienoyl,2-hexadecanoyl, 18:2(9Z,12Z)/16:0) [chloroplast] + 0.00030041 Digalactosyldiacylglycerol (1-(9Z,12Z)-octadecadienoyl,2-(7Z)-hexadecenoyl, 18:2(9Z,12Z)/16:1(7Z)) [chloroplast] + 0.00030041 Digalactosyldiacylglycerol (1-(9Z,12Z)-octadecadienoyl,2-(9Z)-hexadecenoyl, 18:2(9Z,12Z)/16:1(9Z)) [chloroplast] + 0.00053524 Digalactosyldiacylglycerol (1-(9Z,12Z)-octadecadienoyl,2-(7Z,10Z)-hexadecadienoyl, 18:2(9Z,12Z)/16:2(7Z,10Z)) [chloroplast] + 0.00026821 Digalactosyldiacylglycerol (1-(9Z,12Z)-octadecadienoyl,2-(4Z,7Z,10Z)-hexadecatrienoyl, 18:2(9Z,12Z)/16:3(4Z,7Z,10Z)) [chloroplast] + 0.00026821 Digalactosyldiacylglycerol (1-(9Z,12Z)-octadecadienoyl,2-(7Z,10Z,13Z)-hexadecatrienoyl, 18:2(9Z,12Z)/16:3(7Z,10Z,13Z)) [chloroplast] + 0.0024033 Digalactosyldiacylglycerol (1-(9Z,12Z,15Z)-octadecatrienoyl,2-hexadecanoyl, 18:3(9Z,12Z,15Z)/16:0) [chloroplast] + 0.00053643 Digalactosyldiacylglycerol (1-(9Z,12Z,15Z)-octadecatrienoyl,2-(7Z,10Z)-hexadecadienoyl, 18:3(9Z,12Z,15Z)/16:2(7Z,10Z)) [chloroplast] + 0.00073922 Digalactosyldiacylglycerol (1-(9Z,12Z,15Z)-octadecatrienoyl,2-(4Z,7Z,10Z)-hexadecatrienoyl, 18:3(9Z,12Z,15Z)/16:3(4Z,7Z,10Z)) [chloroplast] + 0.00073922 Digalactosyldiacylglycerol (1-(9Z,12Z,15Z)-octadecatrienoyl,2-(7Z,10Z,13Z)-hexadecatrienoyl, 18:3(9Z,12Z,15Z)/16:3(7Z,10Z,13Z)) [chloroplast] + 0.00026941 Digalactosyldiacylglycerol (1-(9Z,12Z,15Z)-octadecatrienoyl,2-(4Z,7Z,10Z,13Z)-hexadecatetraenoyl, 18:3(9Z,12Z,15Z)/16:4(4Z,7Z,10Z,13Z)) [chloroplast] + 0.0021766 dGTP [cytosol] + 7.6956e-05 diacylglyceryl-N,N,N-trimethylhomoserine (16:0/18:1(11Z)) [cytosol] + 7.6956e-05 diacylglyceryl-N,N,N-trimethylhomoserine (16:0/18:1(9Z)) [cytosol] + 0.0011112 diacylglyceryl-N,N,N-trimethylhomoserine (16:0/18:2(9Z,12Z)) [cytosol] + 0.0038999 diacylglyceryl-N,N,N-trimethylhomoserine (16:0/18:3(5Z,9Z,12Z)) [cytosol] + 0.002095 diacylglyceryl-N,N,N-trimethylhomoserine (16:0/18:4(5Z,9Z,12Z,15Z)) [cytosol] + 7.4335e-05 diacylglyceryl-N,N,N-trimethylhomoserine (18:1(11Z)/18:1(11Z)) [cytosol] + 7.4335e-05 diacylglyceryl-N,N,N-trimethylhomoserine (18:1(11Z)/18:1(9Z)) [cytosol] + 0.00020123 diacylglyceryl-N,N,N-trimethylhomoserine (18:1(11Z)/18:2(9Z,12Z)) [cytosol] + 0.00040353 diacylglyceryl-N,N,N-trimethylhomoserine (18:1(11Z)/18:3(5Z,9Z,12Z)) [cytosol] + 0.00026974 diacylglyceryl-N,N,N-trimethylhomoserine (18:1(11Z)/18:4(5Z,9Z,12Z,15Z)) [cytosol] + 7.4335e-05 diacylglyceryl-N,N,N-trimethylhomoserine (18:1(9Z)/18:1(11Z)) [cytosol] + 7.4335e-05 diacylglyceryl-N,N,N-trimethylhomoserine (18:1(9Z)/18:1(9Z)) [cytosol] + 0.00020123 diacylglyceryl-N,N,N-trimethylhomoserine (18:1(9Z)/18:2(9Z,12Z)) [cytosol] + 0.00040353 diacylglyceryl-N,N,N-trimethylhomoserine (18:1(9Z)/18:3(5Z,9Z,12Z)) [cytosol] + 0.00026974 diacylglyceryl-N,N,N-trimethylhomoserine (18:1(9Z)/18:4(5Z,9Z,12Z,15Z)) [cytosol] + 7.4531e-05 diacylglyceryl-N,N,N-trimethylhomoserine (18:2(9Z,12Z)/18:1(11Z)) [cytosol] + 7.4531e-05 diacylglyceryl-N,N,N-trimethylhomoserine (18:2(9Z,12Z)/18:1(9Z)) [cytosol] + 0.00040353 diacylglyceryl-N,N,N-trimethylhomoserine (18:2(9Z,12Z)/18:2(9Z,12Z)) [cytosol] + 0.0016184 diacylglyceryl-N,N,N-trimethylhomoserine (18:2(9Z,12Z)/18:3(5Z,9Z,12Z)) [cytosol] + 7.5126e-05 diacylglyceryl-N,N,N-trimethylhomoserine (18:2(9Z,12Z)/18:4(5Z,9Z,12Z,15Z)) [cytosol] + 0.00033628 diacylglyceryl-N,N,N-trimethylhomoserine (18:3(9Z,12Z,15Z)/18:1(11Z)) [cytosol] + 0.00033628 diacylglyceryl-N,N,N-trimethylhomoserine (18:3(9Z,12Z,15Z)/18:1(9Z)) [cytosol] + 0.0010818 diacylglyceryl-N,N,N-trimethylhomoserine (18:3(9Z,12Z,15Z)/18:3(5Z,9Z,12Z)) [cytosol] + 0.00040677 diacylglyceryl-N,N,N-trimethylhomoserine (18:3(9Z,12Z,15Z)/18:4(5Z,9Z,12Z,15Z)) [cytosol] + 0.0012209 dTTP [cytosol] + 0.000223 FAD [cytosol] + 0.3485 D-Galactose [cytosol] + 0.25674 L-Glutaminyl-tRNA(Gln) [cytosol] + 0.25674 L-Glutamyl-tRNA(Glu) [cytosol] + 0.012084 Glycerol [cytosol] + 0.32572 Glycyl-tRNA(Gly) [cytosol] + 5.9e-05 Reduced glutathione [cytosol] + 0.056345 GTP [cytosol] + 92.4 H2O [cytosol] + 0.003832 L-Histidyl-tRNA(His) [cytosol] + 0.10346 L-Isoleucyl-tRNA(Ile) [cytosol] + 0.26058 L-Leucyl-tRNA(Leu) [cytosol] + 0.00065544 Loroxanthin [thylakoid Lumen] + 0.0012605 Lutein [thylakoid Lumen] + 0.05748 L-Lysine-tRNA (Lys) [cytosol] + 0.16418 D-Mannose [cytosol] + 0.007664 L-Methionyl-tRNA (Met) [cytosol] + 0.00020049 Monogalactosyldiacylglycerol (1-(9Z,12Z)-octadecadienoyl,2-hexadecanoyl, 18:2(9Z,12Z)/16:0) [chloroplast] + 0.00020103 Monogalactosyldiacylglycerol (1-(9Z,12Z)-octadecadienoyl,2-(7Z)-hexadecenoyl, 18:2(9Z,12Z)/16:1(7Z)) [chloroplast] + 0.00020103 Monogalactosyldiacylglycerol (1-(9Z,12Z)-octadecadienoyl,2-(9Z)-hexadecenoyl, 18:2(9Z,12Z)/16:1(9Z)) [chloroplast] + 0.00040314 Monogalactosyldiacylglycerol (1-(9Z,12Z)-octadecadienoyl,2-(7Z,10Z)-hexadecadienoyl, 18:2(9Z,12Z)/16:2(7Z,10Z)) [chloroplast] + 0.00040422 Monogalactosyldiacylglycerol (1-(9Z,12Z)-octadecadienoyl,2-(4Z,7Z,10Z)-hexadecatrienoyl, 18:2(9Z,12Z)/16:3(4Z,7Z,10Z)) [chloroplast] + 0.00040422 Monogalactosyldiacylglycerol (1-(9Z,12Z)-octadecadienoyl,2-(7Z,10Z,13Z)-hexadecatrienoyl, 18:2(9Z,12Z)/16:3(7Z,10Z,13Z)) [chloroplast] + 0.0032425 Monogalactosyldiacylglycerol (1-(9Z,12Z)-octadecadienoyl,2-(4Z,7Z,10Z,13Z)-hexadecatetraenoyl, 18:2(9Z,12Z)/16:4(4Z,7Z,10Z,13Z)) [chloroplast] + 0.00020103 Monogalactosyldiacylglycerol (1-(9Z,12Z,15Z)-octadecatrienoyl,2-hexadecanoyl, 18:3(9Z,12Z,15Z)/16:0) [chloroplast] + 0.00040423 Monogalactosyldiacylglycerol (1-(9Z,12Z,15Z)-octadecatrienoyl,2-(7Z,10Z)-hexadecadienoyl, 18:3(9Z,12Z,15Z)/16:2(7Z,10Z)) [chloroplast] + 0.0032425 Monogalactosyldiacylglycerol (1-(9Z,12Z,15Z)-octadecatrienoyl,2-(4Z,7Z,10Z)-hexadecatrienoyl, 18:3(9Z,12Z,15Z)/16:3(4Z,7Z,10Z)) [chloroplast] + 0.0032425 Monogalactosyldiacylglycerol (1-(9Z,12Z,15Z)-octadecatrienoyl,2-(7Z,10Z,13Z)-hexadecatrienoyl, 18:3(9Z,12Z,15Z)/16:3(7Z,10Z,13Z)) [chloroplast] + 0.028449 Monogalactosyldiacylglycerol (1-(9Z,12Z,15Z)-octadecatrienoyl,2-(4Z,7Z,10Z,13Z)-hexadecatetraenoyl, 18:3(9Z,12Z,15Z)/16:4(4Z,7Z,10Z,13Z)) [chloroplast] + 0.001787 NAD+ [cytosol] + 4.5e-05 NADH [cytosol] + 0.000112 NADP+ [cytosol] + 0.000335 NADPH [cytosol] + 0.0005546 Neoxanthin [thylakoid Lumen] + 0.0019194 1-Phosphatidyl-D-myo-inositol (1-(11Z)-octadecenoyl,2-hexadecanoyl, 18:1(11Z)/16:0) [cytosol] + 0.00025839 1-Phosphatidyl-D-myo-inositol (1-(9Z)-octadecenoyl,2-hexadecanoyl, 18:1(9Z)/16:0) [cytosol] + 0.0023457 phosphatidylethanolamine (18:0/18:3(5Z,9Z,12Z)) [cytosol] + 0.00065336 phosphatidylethanolamine (18:0/18:4(5Z,9Z,12Z,15Z)) [cytosol] + 0.0031073 phosphatidylethanolamine (18:1(11Z)/18:3(5Z,9Z,12Z)) [cytosol] + 0.00012718 phosphatidylethanolamine (18:1(11Z)/18:4(5Z,9Z,12Z,15Z)) [cytosol] + 9.4162e-05 phosphatidylethanolamine (18:1(9Z)/18:3(5Z,9Z,12Z)) [cytosol] + 3.8538e-06 phosphatidylethanolamine (18:1(9Z)/18:4(5Z,9Z,12Z,15Z)) [cytosol] + 0.00019654 phosphatidylethanolamine (18:2(9Z,12Z)/18:3(5Z,9Z,12Z)) [cytosol] + 0.00061111 Phosphatidylglycerol (1-(11Z)-octadecenoyl,2-hexadecanoyl, 18:1(11Z)/16:0) [chloroplast] + 0.00044936 Phosphatidylglycerol (1-(11Z)-octadecenoyl,2-(3E)-hexadecenoyl, 18:1(11Z)/16:1(3E)) [chloroplast] + 0.00061111 Phosphatidylglycerol (1-(9Z)-octadecenoyl,2-hexadecanoyl, 18:1(9Z)/16:0) [chloroplast] + 0.00044936 Phosphatidylglycerol (1-(9Z)-octadecenoyl,2-(3E)-hexadecenoyl, 18:1(9Z)/16:1(3E)) [chloroplast] + 0.00073531 Phosphatidylglycerol (1-(9Z,12Z)-octadecadienoyl,2-hexadecanoyl, 18:2(9Z,12Z)/16:0) [chloroplast] + 0.0033588 Phosphatidylglycerol (1-(9Z,12Z)-octadecadienoyl,2-(3E)-hexadecenoyl, 18:2(9Z,12Z)/16:1(3E)) [chloroplast] + 0.0007373 Phosphatidylglycerol (1-(9Z,12Z,15Z)-octadecatrienoyl,2-hexadecanoyl, 18:3(9Z,12Z,15Z)/16:0) [chloroplast] + 0.0012322 Phosphatidylglycerol (1-(9Z,12Z,15Z)-octadecatrienoyl,2-(3E)-hexadecenoyl, 18:3(9Z,12Z,15Z)/16:1(3E)) [chloroplast] + 0.1073 L-Phenylalanyl-tRNA(Phe) [cytosol] + 0.030046 Propionate (n-C3:0) [cytosol] + 0.14945 L-Prolyl-tRNA(Pro) [cytosol] + 1.0378e-06 Rhodopsin [eyespot] + 0.065144 L-Seryl-tRNA(Ser) [cytosol] + 0.0024454 Sulfoquinovosyldiacylglycerol (dihexadecanoyl, n-C16:0) [chloroplast] + 0.00048321 Sulfoquinovosyldiacylglycerol (1-(11Z)-octadecenoyl,2-hexadecanoyl, 18:1(11Z)/16:0) [chloroplast] + 0.00048321 Sulfoquinovosyldiacylglycerol (1-(9Z)-octadecenoyl,2-hexadecanoyl, 18:1(9Z)/16:0) [chloroplast] + 0.0007266 Sulfoquinovosyldiacylglycerol (1-(9Z,12Z)-octadecadienoyl,2-hexadecanoyl, 18:2(9Z,12Z)/16:0) [chloroplast] + 0.00077696 Sulfoquinovosyldiacylglycerol (1-(9Z,12Z,15Z)-octadecatrienoyl,2-hexadecanoyl, 18:3(9Z,12Z,15Z)/16:0) [chloroplast] + 0.003204 starch n=300 repeat units (80 repeat units amylose, 220 repeat units amylopectin, corresponds to maize starch) [chloroplast] + 0.0013286 Triacylglycerol (16:0/18:1(11Z)/16:0) [cytosol] + 0.0012854 Triacylglycerol (16:0/18:1(11Z)/18:0) [cytosol] + 0.0012884 Triacylglycerol (16:0/18:1(11Z)/18:1(11Z)) [cytosol] + 0.0012884 Triacylglycerol (16:0/18:1(11Z)/18:1(9Z)) [cytosol] + 0.0012945 Triacylglycerol (16:0/18:1(11Z)/18:3(5Z,9Z,12Z)) [cytosol] + 0.0012975 Triacylglycerol (16:0/18:1(11Z)/18:4(5Z,9Z,12Z,15Z)) [cytosol] + 0.0013286 Triacylglycerol (16:0/18:1(9Z)/16:0) [cytosol] + 0.0012854 Triacylglycerol (16:0/18:1(9Z)/18:0) [cytosol] + 0.0012884 Triacylglycerol (16:0/18:1(9Z)/18:1(11Z)) [cytosol] + 0.0012884 Triacylglycerol (16:0/18:1(9Z)/18:1(9Z)) [cytosol] + 0.0012945 Triacylglycerol (16:0/18:1(9Z)/18:3(5Z,9Z,12Z)) [cytosol] + 0.0012975 Triacylglycerol (16:0/18:1(9Z)/18:4(5Z,9Z,12Z,15Z)) [cytosol] + 0.0012854 Triacylglycerol (18:0/18:1(9Z)/16:0) [cytosol] + 0.0012448 Triacylglycerol (18:0/18:1(9Z)/18:0) [cytosol] + 0.0012477 Triacylglycerol (18:0/18:1(9Z)/18:1(11Z)) [cytosol] + 0.0012477 Triacylglycerol (18:0/18:1(9Z)/18:1(9Z)) [cytosol] + 0.0012534 Triacylglycerol (18:0/18:1(9Z)/18:3(5Z,9Z,12Z)) [cytosol] + 0.0012562 Triacylglycerol (18:0/18:1(9Z)/18:4(5Z,9Z,12Z,15Z)) [cytosol] + 0.0012884 Triacylglycerol (18:1(11Z)/18:1(11Z)/16:0) [cytosol] + 0.0012477 Triacylglycerol (18:1(11Z)/18:1(11Z)/18:0) [cytosol] + 0.0012505 Triacylglycerol (18:1(11Z)/18:1(11Z)/18:1(11Z)) [cytosol] + 0.0012505 Triacylglycerol (18:1(11Z)/18:1(11Z)/18:1(9Z)) [cytosol] + 0.0012562 Triacylglycerol (18:1(11Z)/18:1(11Z)/18:3(5Z,9Z,12Z)) [cytosol] + 0.0012591 Triacylglycerol (18:1(11Z)/18:1(11Z)/18:4(5Z,9Z,12Z,15Z)) [cytosol] + 0.0012884 Triacylglycerol (18:1(11Z)/18:1(9Z)/16:0) [cytosol] + 0.0012477 Triacylglycerol (18:1(11Z)/18:1(9Z)/18:0) [cytosol] + 0.0012505 Triacylglycerol (18:1(11Z)/18:1(9Z)/18:1(11Z)) [cytosol] + 0.0012505 Triacylglycerol (18:1(11Z)/18:1(9Z)/18:1(9Z)) [cytosol] + 0.0012562 Triacylglycerol (18:1(11Z)/18:1(9Z)/18:3(5Z,9Z,12Z)) [cytosol] + 0.0012591 Triacylglycerol (18:1(11Z)/18:1(9Z)/18:4(5Z,9Z,12Z,15Z)) [cytosol] + 0.0012884 Triacylglycerol (18:1(9Z)/18:1(11Z)/16:0) [cytosol] + 0.0012477 Triacylglycerol (18:1(9Z)/18:1(11Z)/18:0) [cytosol] + 0.0012505 Triacylglycerol (18:1(9Z)/18:1(11Z)/18:1(11Z)) [cytosol] + 0.0012505 Triacylglycerol (18:1(9Z)/18:1(11Z)/18:1(9Z)) [cytosol] + 0.0012562 Triacylglycerol (18:1(9Z)/18:1(11Z)/18:3(5Z,9Z,12Z)) [cytosol] + 0.0012591 Triacylglycerol (18:1(9Z)/18:1(11Z)/18:4(5Z,9Z,12Z,15Z)) [cytosol] + 0.0012884 Triacylglycerol (18:1(9Z)/18:1(9Z)/16:0) [cytosol] + 0.0012477 Triacylglycerol (18:1(9Z)/18:1(9Z)/18:0) [cytosol] + 0.0012505 Triacylglycerol (18:1(9Z)/18:1(9Z)/18:1(11Z)) [cytosol] + 0.0012505 Triacylglycerol (18:1(9Z)/18:1(9Z)/18:1(9Z)) [cytosol] + 0.0012562 Triacylglycerol (18:1(9Z)/18:1(9Z)/18:3(5Z,9Z,12Z)) [cytosol] + 0.0012591 Triacylglycerol (18:1(9Z)/18:1(9Z)/18:4(5Z,9Z,12Z,15Z)) [cytosol] + 0.000223 Thiamine monophosphate [cytosol] + 0.26058 L-Threonyl-tRNA(Thr) [cytosol] + 0.003832 L-Tryptophanyl-tRNA(Trp) [cytosol] + 0.003832 L-Tyrosyl-tRNA(Tyr) [cytosol] + 0.031605 UTP [cytosol] + 0.18777 L-Valyl-tRNA(Val) [cytosol] + 0.00035293 Violaxanthin [thylakoid Lumen] + 0.00030251 Zeaxanthin [thylakoid Lumen] → 92.4 ADP [cytosol] + 92.4 H+ [cytosol] + 92.4 Phosphate [cytosol] + 0.86603 tRNA(Ala) [cytosol] + 0.47517 tRNA(Arg) [cytosol] + 0.21459 tRNA(Asn) [cytosol] + 0.21459 tRNA(Asp) [cytosol] + 0.007664 tRNA(Cys) [cytosol] + 0.25674 tRNA(Gln) [cytosol] + 0.25674 tRNA(Glu) [cytosol] + 0.32572 tRNA(Gly) [cytosol] + 0.003832 tRNA(His) [cytosol] + 0.10346 tRNA(Ile) [cytosol] + 0.26058 tRNA(Leu) [cytosol] + 0.05748 tRNA(Lys) [cytosol] + 0.007664 tRNA(Met) [cytosol] + 0.1073 tRNA(Phe) [cytosol] + 0.14945 tRNA(Pro) [cytosol] + 0.065144 tRNA(Ser) [cytosol] + 0.26058 tRNA(Thr) [cytosol] + 0.003832 tRNA(Trp) [cytosol] + 0.003832 tRNA(Tyr) [cytosol] + 0.18777 tRNA(Val) [cytosol]
   Note: additional rxns from iCre1355 model Closed in the default model.

2. Biomass (heterotrophic) updated
   0.037062 Acetate [cytosol] + 0.30907 L-Alanyl-tRNA(Ala) [cytosol] + 0.52414 L-Arabinose [cytosol] + 0.094976 L-Arginyl-tRNA(Arg) [cytosol] + 0.065165 L-Asparaginyl-tRNA(Asn) [cytosol] + 0.065165 L-Aspartyl-tRNA(Asp) [cytosol] + 0.001185 2'-O-all-cis-5,9,12,15-octadecatetraenoyl-sulfoquinovosyldiacylglycerol (2'-18:4(5,9,12,15)/18:1(11Z)/16:0) [cytosol] + 0.001185 2'-O-all-cis-5,9,12,15-octadecatetraenoyl-sulfoquinovosyldiacylglycerol (2'-18:4(5,9,12,15)/18:1(9Z)/16:0) [cytosol] + 0.0011872 2'-O-all-cis-5,9,12,15-octadecatetraenoyl-sulfoquinovosyldiacylglycerol (2'-18:4(5,9,12,15)/18:2(9Z,12Z)/16:0) [cytosol] + 0.0011894 2'-O-all-cis-5,9,12,15-octadecatetraenoyl-sulfoquinovosyldiacylglycerol (2'-18:4(5,9,12,15)/18:3(9Z,12Z,15Z)/16:0) [cytosol] + 0.0011828 2'-O-all-cis-5,9,12-octadecatrienoyl-sulfoquinovosyldiacylglycerol (2'-18:3(5,9,12)/18:1(11Z)/16:0) [cytosol] + 0.0011828 2'-O-all-cis-5,9,12-octadecatrienoyl-sulfoquinovosyldiacylglycerol (2'-18:3(5,9,12)/18:1(9Z)/16:0) [cytosol] + 0.001185 2'-O-all-cis-5,9,12-octadecatrienoyl-sulfoquinovosyldiacylglycerol (2'-18:3(5,9,12)/18:2(9Z,12Z)/16:0) [cytosol] + 0.0011872 2'-O-all-cis-5,9,12-octadecatrienoyl-sulfoquinovosyldiacylglycerol (2'-18:3(5,9,12)/18:3(9Z,12Z,15Z)/16:0) [cytosol] + 29.9486 ATP [cytosol] + 2e-06 Biotin [cytosol] + 0.025263 Butyrate (n-C4:0) [cytosol] + 0.052103 CTP [cytosol] + 0.011087 L-Cysteinyl-tRNA(Cys) [cytosol] + 0.0010898 dATP [cytosol] + 0.0019375 dCTP [cytosol] + 0.0017281 Digalactosyldiacylglycerol (1-(9Z)-octadecenoyl,2-hexadecanoyl, 18:1(9Z)/16:0) [chloroplast] + 0.00029975 Digalactosyldiacylglycerol (1-(9Z)-octadecenoyl,2-(7Z)-hexadecenoyl, 18:1(9Z)/16:1(7Z)) [chloroplast] + 0.00029975 Digalactosyldiacylglycerol (1-(9Z)-octadecenoyl,2-(9Z)-hexadecenoyl, 18:1(9Z)/16:1(9Z)) [chloroplast] + 0.00040055 Digalactosyldiacylglycerol (1-(9Z)-octadecenoyl,2-(7Z,10Z)-hexadecadienoyl, 18:1(9Z)/16:2(7Z,10Z)) [chloroplast] + 0.00020072 Digalactosyldiacylglycerol (1-(9Z)-octadecenoyl,2-(4Z,7Z,10Z)-hexadecatrienoyl, 18:1(9Z)/16:3(4Z,7Z,10Z)) [chloroplast] + 0.00020072 Digalactosyldiacylglycerol (1-(9Z)-octadecenoyl,2-(7Z,10Z,13Z)-hexadecatrienoyl, 18:1(9Z)/16:3(7Z,10Z,13Z)) [chloroplast] + 0.0033305 Digalactosyldiacylglycerol (1-(9Z,12Z)-octadecadienoyl,2-hexadecanoyl, 18:2(9Z,12Z)/16:0) [chloroplast] + 0.00030041 Digalactosyldiacylglycerol (1-(9Z,12Z)-octadecadienoyl,2-(7Z)-hexadecenoyl, 18:2(9Z,12Z)/16:1(7Z)) [chloroplast] + 0.00030041 Digalactosyldiacylglycerol (1-(9Z,12Z)-octadecadienoyl,2-(9Z)-hexadecenoyl, 18:2(9Z,12Z)/16:1(9Z)) [chloroplast] + 0.00053524 Digalactosyldiacylglycerol (1-(9Z,12Z)-octadecadienoyl,2-(7Z,10Z)-hexadecadienoyl, 18:2(9Z,12Z)/16:2(7Z,10Z)) [chloroplast] + 0.00026821 Digalactosyldiacylglycerol (1-(9Z,12Z)-octadecadienoyl,2-(4Z,7Z,10Z)-hexadecatrienoyl, 18:2(9Z,12Z)/16:3(4Z,7Z,10Z)) [chloroplast] + 0.00026821 Digalactosyldiacylglycerol (1-(9Z,12Z)-octadecadienoyl,2-(7Z,10Z,13Z)-hexadecatrienoyl, 18:2(9Z,12Z)/16:3(7Z,10Z,13Z)) [chloroplast] + 0.0024033 Digalactosyldiacylglycerol (1-(9Z,12Z,15Z)-octadecatrienoyl,2-hexadecanoyl, 18:3(9Z,12Z,15Z)/16:0) [chloroplast] + 0.00053643 Digalactosyldiacylglycerol (1-(9Z,12Z,15Z)-octadecatrienoyl,2-(7Z,10Z)-hexadecadienoyl, 18:3(9Z,12Z,15Z)/16:2(7Z,10Z)) [chloroplast] + 0.00073922 Digalactosyldiacylglycerol (1-(9Z,12Z,15Z)-octadecatrienoyl,2-(4Z,7Z,10Z)-hexadecatrienoyl, 18:3(9Z,12Z,15Z)/16:3(4Z,7Z,10Z)) [chloroplast] + 0.00073922 Digalactosyldiacylglycerol (1-(9Z,12Z,15Z)-octadecatrienoyl,2-(7Z,10Z,13Z)-hexadecatrienoyl, 18:3(9Z,12Z,15Z)/16:3(7Z,10Z,13Z)) [chloroplast] + 0.00026941 Digalactosyldiacylglycerol (1-(9Z,12Z,15Z)-octadecatrienoyl,2-(4Z,7Z,10Z,13Z)-hexadecatetraenoyl, 18:3(9Z,12Z,15Z)/16:4(4Z,7Z,10Z,13Z)) [chloroplast] + 0.0019375 dGTP [cytosol] + 7.6956e-05 diacylglyceryl-N,N,N-trimethylhomoserine (16:0/18:1(11Z)) [cytosol] + 7.6956e-05 diacylglyceryl-N,N,N-trimethylhomoserine (16:0/18:1(9Z)) [cytosol] + 0.0011112 diacylglyceryl-N,N,N-trimethylhomoserine (16:0/18:2(9Z,12Z)) [cytosol] + 0.0038999 diacylglyceryl-N,N,N-trimethylhomoserine (16:0/18:3(5Z,9Z,12Z)) [cytosol] + 0.002095 diacylglyceryl-N,N,N-trimethylhomoserine (16:0/18:4(5Z,9Z,12Z,15Z)) [cytosol] + 7.4335e-05 diacylglyceryl-N,N,N-trimethylhomoserine (18:1(11Z)/18:1(11Z)) [cytosol] + 7.4335e-05 diacylglyceryl-N,N,N-trimethylhomoserine (18:1(11Z)/18:1(9Z)) [cytosol] + 0.00020123 diacylglyceryl-N,N,N-trimethylhomoserine (18:1(11Z)/18:2(9Z,12Z)) [cytosol] + 0.00040353 diacylglyceryl-N,N,N-trimethylhomoserine (18:1(11Z)/18:3(5Z,9Z,12Z)) [cytosol] + 0.00026974 diacylglyceryl-N,N,N-trimethylhomoserine (18:1(11Z)/18:4(5Z,9Z,12Z,15Z)) [cytosol] + 7.4335e-05 diacylglyceryl-N,N,N-trimethylhomoserine (18:1(9Z)/18:1(11Z)) [cytosol] + 7.4335e-05 diacylglyceryl-N,N,N-trimethylhomoserine (18:1(9Z)/18:1(9Z)) [cytosol] + 0.00020123 diacylglyceryl-N,N,N-trimethylhomoserine (18:1(9Z)/18:2(9Z,12Z)) [cytosol] + 0.00040353 diacylglyceryl-N,N,N-trimethylhomoserine (18:1(9Z)/18:3(5Z,9Z,12Z)) [cytosol] + 0.00026974 diacylglyceryl-N,N,N-trimethylhomoserine (18:1(9Z)/18:4(5Z,9Z,12Z,15Z)) [cytosol] + 7.4531e-05 diacylglyceryl-N,N,N-trimethylhomoserine (18:2(9Z,12Z)/18:1(11Z)) [cytosol] + 7.4531e-05 diacylglyceryl-N,N,N-trimethylhomoserine (18:2(9Z,12Z)/18:1(9Z)) [cytosol] + 0.00040353 diacylglyceryl-N,N,N-trimethylhomoserine (18:2(9Z,12Z)/18:2(9Z,12Z)) [cytosol] + 0.0016184 diacylglyceryl-N,N,N-trimethylhomoserine (18:2(9Z,12Z)/18:3(5Z,9Z,12Z)) [cytosol] + 7.5126e-05 diacylglyceryl-N,N,N-trimethylhomoserine (18:2(9Z,12Z)/18:4(5Z,9Z,12Z,15Z)) [cytosol] + 0.00033628 diacylglyceryl-N,N,N-trimethylhomoserine (18:3(9Z,12Z,15Z)/18:1(11Z)) [cytosol] + 0.00033628 diacylglyceryl-N,N,N-trimethylhomoserine (18:3(9Z,12Z,15Z)/18:1(9Z)) [cytosol] + 0.0010818 diacylglyceryl-N,N,N-trimethylhomoserine (18:3(9Z,12Z,15Z)/18:3(5Z,9Z,12Z)) [cytosol] + 0.00040677 diacylglyceryl-N,N,N-trimethylhomoserine (18:3(9Z,12Z,15Z)/18:4(5Z,9Z,12Z,15Z)) [cytosol] + 0.0010898 dTTP [cytosol] + 0.000223 FAD [cytosol] + 0.697 D-Galactose [cytosol] + 0.082534 L-Glutaminyl-tRNA(Gln) [cytosol] + 0.082534 L-Glutamyl-tRNA(Glu) [cytosol] + 0.012084 Glycerol [cytosol] + 0.09978 Glycyl-tRNA(Gly) [cytosol] + 5.9e-05 Reduced glutathione [cytosol] + 0.052103 GTP [cytosol] + 29.89 H2O [cytosol] + 0.010594 L-Histidyl-tRNA(His) [cytosol] + 0.03326 L-Isoleucyl-tRNA(Ile) [cytosol] + 0.081302 L-Leucyl-tRNA(Leu) [cytosol] + 0.01971 L-Lysine-tRNA (Lys) [cytosol] + 0.32836 D-Mannose [cytosol] + 0.010594 L-Methionyl-tRNA (Met) [cytosol] + 0.00020049 Monogalactosyldiacylglycerol (1-(9Z,12Z)-octadecadienoyl,2-hexadecanoyl, 18:2(9Z,12Z)/16:0) [chloroplast] + 0.00020103 Monogalactosyldiacylglycerol (1-(9Z,12Z)-octadecadienoyl,2-(7Z)-hexadecenoyl, 18:2(9Z,12Z)/16:1(7Z)) [chloroplast] + 0.00020103 Monogalactosyldiacylglycerol (1-(9Z,12Z)-octadecadienoyl,2-(9Z)-hexadecenoyl, 18:2(9Z,12Z)/16:1(9Z)) [chloroplast] + 0.00040314 Monogalactosyldiacylglycerol (1-(9Z,12Z)-octadecadienoyl,2-(7Z,10Z)-hexadecadienoyl, 18:2(9Z,12Z)/16:2(7Z,10Z)) [chloroplast] + 0.00040422 Monogalactosyldiacylglycerol (1-(9Z,12Z)-octadecadienoyl,2-(4Z,7Z,10Z)-hexadecatrienoyl, 18:2(9Z,12Z)/16:3(4Z,7Z,10Z)) [chloroplast] + 0.00040422 Monogalactosyldiacylglycerol (1-(9Z,12Z)-octadecadienoyl,2-(7Z,10Z,13Z)-hexadecatrienoyl, 18:2(9Z,12Z)/16:3(7Z,10Z,13Z)) [chloroplast] + 0.0032425 Monogalactosyldiacylglycerol (1-(9Z,12Z)-octadecadienoyl,2-(4Z,7Z,10Z,13Z)-hexadecatetraenoyl, 18:2(9Z,12Z)/16:4(4Z,7Z,10Z,13Z)) [chloroplast] + 0.00020103 Monogalactosyldiacylglycerol (1-(9Z,12Z,15Z)-octadecatrienoyl,2-hexadecanoyl, 18:3(9Z,12Z,15Z)/16:0) [chloroplast] + 0.00040423 Monogalactosyldiacylglycerol (1-(9Z,12Z,15Z)-octadecatrienoyl,2-(7Z,10Z)-hexadecadienoyl, 18:3(9Z,12Z,15Z)/16:2(7Z,10Z)) [chloroplast] + 0.0032425 Monogalactosyldiacylglycerol (1-(9Z,12Z,15Z)-octadecatrienoyl,2-(4Z,7Z,10Z)-hexadecatrienoyl, 18:3(9Z,12Z,15Z)/16:3(4Z,7Z,10Z)) [chloroplast] + 0.0032425 Monogalactosyldiacylglycerol (1-(9Z,12Z,15Z)-octadecatrienoyl,2-(7Z,10Z,13Z)-hexadecatrienoyl, 18:3(9Z,12Z,15Z)/16:3(7Z,10Z,13Z)) [chloroplast] + 0.028449 Monogalactosyldiacylglycerol (1-(9Z,12Z,15Z)-octadecatrienoyl,2-(4Z,7Z,10Z,13Z)-hexadecatetraenoyl, 18:3(9Z,12Z,15Z)/16:4(4Z,7Z,10Z,13Z)) [chloroplast] + 0.001787 NAD+ [cytosol] + 4.5e-05 NADH [cytosol] + 0.000112 NADP+ [cytosol] + 0.000335 NADPH [cytosol] + 0.0019194 1-Phosphatidyl-D-myo-inositol (1-(11Z)-octadecenoyl,2-hexadecanoyl, 18:1(11Z)/16:0) [cytosol] + 0.00025839 1-Phosphatidyl-D-myo-inositol (1-(9Z)-octadecenoyl,2-hexadecanoyl, 18:1(9Z)/16:0) [cytosol] + 0.0023457 phosphatidylethanolamine (18:0/18:3(5Z,9Z,12Z)) [cytosol] + 0.00065336 phosphatidylethanolamine (18:0/18:4(5Z,9Z,12Z,15Z)) [cytosol] + 0.0031073 phosphatidylethanolamine (18:1(11Z)/18:3(5Z,9Z,12Z)) [cytosol] + 0.00012718 phosphatidylethanolamine (18:1(11Z)/18:4(5Z,9Z,12Z,15Z)) [cytosol] + 9.4162e-05 phosphatidylethanolamine (18:1(9Z)/18:3(5Z,9Z,12Z)) [cytosol] + 3.8538e-06 phosphatidylethanolamine (18:1(9Z)/18:4(5Z,9Z,12Z,15Z)) [cytosol] + 0.00019654 phosphatidylethanolamine (18:2(9Z,12Z)/18:3(5Z,9Z,12Z)) [cytosol] + 0.00061111 Phosphatidylglycerol (1-(11Z)-octadecenoyl,2-hexadecanoyl, 18:1(11Z)/16:0) [chloroplast] + 0.00044936 Phosphatidylglycerol (1-(11Z)-octadecenoyl,2-(3E)-hexadecenoyl, 18:1(11Z)/16:1(3E)) [chloroplast] + 0.00061111 Phosphatidylglycerol (1-(9Z)-octadecenoyl,2-hexadecanoyl, 18:1(9Z)/16:0) [chloroplast] + 0.00044936 Phosphatidylglycerol (1-(9Z)-octadecenoyl,2-(3E)-hexadecenoyl, 18:1(9Z)/16:1(3E)) [chloroplast] + 0.00073531 Phosphatidylglycerol (1-(9Z,12Z)-octadecadienoyl,2-hexadecanoyl, 18:2(9Z,12Z)/16:0) [chloroplast] + 0.0033588 Phosphatidylglycerol (1-(9Z,12Z)-octadecadienoyl,2-(3E)-hexadecenoyl, 18:2(9Z,12Z)/16:1(3E)) [chloroplast] + 0.0007373 Phosphatidylglycerol (1-(9Z,12Z,15Z)-octadecatrienoyl,2-hexadecanoyl, 18:3(9Z,12Z,15Z)/16:0) [chloroplast] + 0.0012322 Phosphatidylglycerol (1-(9Z,12Z,15Z)-octadecatrienoyl,2-(3E)-hexadecenoyl, 18:3(9Z,12Z,15Z)/16:1(3E)) [chloroplast] + 0.035354 L-Phenylalanyl-tRNA(Phe) [cytosol] + 0.030046 Propionate (n-C3:0) [cytosol] + 0.046933 L-Prolyl-tRNA(Pro) [cytosol] + 0.023036 L-Seryl-tRNA(Ser) [cytosol] + 0.0024454 Sulfoquinovosyldiacylglycerol (dihexadecanoyl, n-C16:0) [chloroplast] + 0.00048321 Sulfoquinovosyldiacylglycerol (1-(11Z)-octadecenoyl,2-hexadecanoyl, 18:1(11Z)/16:0) [chloroplast] + 0.00048321 Sulfoquinovosyldiacylglycerol (1-(9Z)-octadecenoyl,2-hexadecanoyl, 18:1(9Z)/16:0) [chloroplast] + 0.0007266 Sulfoquinovosyldiacylglycerol (1-(9Z,12Z)-octadecadienoyl,2-hexadecanoyl, 18:2(9Z,12Z)/16:0) [chloroplast] + 0.00077696 Sulfoquinovosyldiacylglycerol (1-(9Z,12Z,15Z)-octadecatrienoyl,2-hexadecanoyl, 18:3(9Z,12Z,15Z)/16:0) [chloroplast] + 0.0013286 Triacylglycerol (16:0/18:1(11Z)/16:0) [cytosol] + 0.0012854 Triacylglycerol (16:0/18:1(11Z)/18:0) [cytosol] + 0.0012884 Triacylglycerol (16:0/18:1(11Z)/18:1(11Z)) [cytosol] + 0.0012884 Triacylglycerol (16:0/18:1(11Z)/18:1(9Z)) [cytosol] + 0.0012945 Triacylglycerol (16:0/18:1(11Z)/18:3(5Z,9Z,12Z)) [cytosol] + 0.0012975 Triacylglycerol (16:0/18:1(11Z)/18:4(5Z,9Z,12Z,15Z)) [cytosol] + 0.0013286 Triacylglycerol (16:0/18:1(9Z)/16:0) [cytosol] + 0.0012854 Triacylglycerol (16:0/18:1(9Z)/18:0) [cytosol] + 0.0012884 Triacylglycerol (16:0/18:1(9Z)/18:1(11Z)) [cytosol] + 0.0012884 Triacylglycerol (16:0/18:1(9Z)/18:1(9Z)) [cytosol] + 0.0012945 Triacylglycerol (16:0/18:1(9Z)/18:3(5Z,9Z,12Z)) [cytosol] + 0.0012975 Triacylglycerol (16:0/18:1(9Z)/18:4(5Z,9Z,12Z,15Z)) [cytosol] + 0.0012854 Triacylglycerol (18:0/18:1(9Z)/16:0) [cytosol] + 0.0012448 Triacylglycerol (18:0/18:1(9Z)/18:0) [cytosol] + 0.0012477 Triacylglycerol (18:0/18:1(9Z)/18:1(11Z)) [cytosol] + 0.0012477 Triacylglycerol (18:0/18:1(9Z)/18:1(9Z)) [cytosol] + 0.0012534 Triacylglycerol (18:0/18:1(9Z)/18:3(5Z,9Z,12Z)) [cytosol] + 0.0012562 Triacylglycerol (18:0/18:1(9Z)/18:4(5Z,9Z,12Z,15Z)) [cytosol] + 0.0012884 Triacylglycerol (18:1(11Z)/18:1(11Z)/16:0) [cytosol] + 0.0012477 Triacylglycerol (18:1(11Z)/18:1(11Z)/18:0) [cytosol] + 0.0012505 Triacylglycerol (18:1(11Z)/18:1(11Z)/18:1(11Z)) [cytosol] + 0.0012505 Triacylglycerol (18:1(11Z)/18:1(11Z)/18:1(9Z)) [cytosol] + 0.0012562 Triacylglycerol (18:1(11Z)/18:1(11Z)/18:3(5Z,9Z,12Z)) [cytosol] + 0.0012591 Triacylglycerol (18:1(11Z)/18:1(11Z)/18:4(5Z,9Z,12Z,15Z)) [cytosol] + 0.0012884 Triacylglycerol (18:1(11Z)/18:1(9Z)/16:0) [cytosol] + 0.0012477 Triacylglycerol (18:1(11Z)/18:1(9Z)/18:0) [cytosol] + 0.0012505 Triacylglycerol (18:1(11Z)/18:1(9Z)/18:1(11Z)) [cytosol] + 0.0012505 Triacylglycerol (18:1(11Z)/18:1(9Z)/18:1(9Z)) [cytosol] + 0.0012562 Triacylglycerol (18:1(11Z)/18:1(9Z)/18:3(5Z,9Z,12Z)) [cytosol] + 0.0012591 Triacylglycerol (18:1(11Z)/18:1(9Z)/18:4(5Z,9Z,12Z,15Z)) [cytosol] + 0.0012884 Triacylglycerol (18:1(9Z)/18:1(11Z)/16:0) [cytosol] + 0.0012477 Triacylglycerol (18:1(9Z)/18:1(11Z)/18:0) [cytosol] + 0.0012505 Triacylglycerol (18:1(9Z)/18:1(11Z)/18:1(11Z)) [cytosol] + 0.0012505 Triacylglycerol (18:1(9Z)/18:1(11Z)/18:1(9Z)) [cytosol] + 0.0012562 Triacylglycerol (18:1(9Z)/18:1(11Z)/18:3(5Z,9Z,12Z)) [cytosol] + 0.0012591 Triacylglycerol (18:1(9Z)/18:1(11Z)/18:4(5Z,9Z,12Z,15Z)) [cytosol] + 0.0012884 Triacylglycerol (18:1(9Z)/18:1(9Z)/16:0) [cytosol] + 0.0012477 Triacylglycerol (18:1(9Z)/18:1(9Z)/18:0) [cytosol] + 0.0012505 Triacylglycerol (18:1(9Z)/18:1(9Z)/18:1(11Z)) [cytosol] + 0.0012505 Triacylglycerol (18:1(9Z)/18:1(9Z)/18:1(9Z)) [cytosol] + 0.0012562 Triacylglycerol (18:1(9Z)/18:1(9Z)/18:3(5Z,9Z,12Z)) [cytosol] + 0.0012591 Triacylglycerol (18:1(9Z)/18:1(9Z)/18:4(5Z,9Z,12Z,15Z)) [cytosol] + 0.000223 Thiamine monophosphate [cytosol] + 0.092881 L-Threonyl-tRNA(Thr) [cytosol] + 0.0060361 L-Tryptophanyl-tRNA(Trp) [cytosol] + 0.0060361 L-Tyrosyl-tRNA(Tyr) [cytosol] + 0.029308 UTP [cytosol] + 0.056049 L-Valyl-tRNA(Val) [cytosol] → 29.89 ADP [cytosol] + 29.89 H+ [cytosol] + 29.89 Phosphate [cytosol] + 0.30907 tRNA(Ala) [cytosol] + 0.094976 tRNA(Arg) [cytosol] + 0.065165 tRNA(Asn) [cytosol] + 0.065165 tRNA(Asp) [cytosol] + 0.011087 tRNA(Cys) [cytosol] + 0.082534 tRNA(Gln) [cytosol] + 0.082534 tRNA(Glu) [cytosol] + 0.09978 tRNA(Gly) [cytosol] + 0.010594 tRNA(His) [cytosol] + 0.03326 tRNA(Ile) [cytosol] + 0.081302 tRNA(Leu) [cytosol] + 0.01971 tRNA(Lys) [cytosol] + 0.010594 tRNA(Met) [cytosol] + 0.035354 tRNA(Phe) [cytosol] + 0.046933 tRNA(Pro) [cytosol] + 0.023036 tRNA(Ser) [cytosol] + 0.092881 tRNA(Thr) [cytosol] + 0.0060361 tRNA(Trp) [cytosol] + 0.0060361 tRNA(Tyr) [cytosol] + 0.056049 tRNA(Val) [cytosol]
   Note: additional rxns from iCre1355 model Closed in the default model.

Subsystem: Biomass